AGORA2 Acidaminococcus sp BV3L6: Histidine metabolism
Organism: Acidaminococcus sp BV3L6
14 reactions and 15 genes.

1. ATP phosphoribosyltransferase, EC 2.4.2.17
   ATP + 5-Phospho-alpha-D-ribose 1-diphosphate → Diphosphate + 1-(5-Phosphoribosyl)-ATP  (cytosol)
   Genes: HMPREF1246_RS05985 or (unknown gene and HMPREF1246_RS05990)

2. phosphoribosyl-ATP pyrophosphatase, EC 3.6.1.31
   H2O + 1-(5-Phosphoribosyl)-ATP → H+ + Diphosphate + 1-(5-Phosphoribosyl)-AMP  (cytosol)
   Genes: HMPREF1246_RS05950 and HMPREF1246_RS05950

3. phosphoribosyl-AMP cyclohydrolase, EC 3.5.4.19
   H2O + 1-(5-Phosphoribosyl)-AMP → 1-(5-Phosphoribosyl)-5-[(5-phosphoribosylamino)methylideneamino]imidazole-4-carboxamide  (cytosol)
   Genes: HMPREF1246_RS05950 and HMPREF1246_RS05950

4. 1-(5-phosphoribosyl)-5-[(5-phosphoribosylamino)methylideneamino)imidazole-4-carboxamide isomerase, EC 5.3.1.16
   1-(5-Phosphoribosyl)-5-[(5-phosphoribosylamino)methylideneamino]imidazole-4-carboxamide ⇌ 5-[(5-phospho-1-deoxyribulos-1-ylamino)methylideneamino]-1-(5-phosphoribosyl)imidazole-4-carboxamide  (cytosol)
   Genes: HMPREF1246_RS05960

5. Imidazole-glycerol-3-phosphate synthase, EC 2.4.2.-
   L-glutamine + 5-[(5-phospho-1-deoxyribulos-1-ylamino)methylideneamino]-1-(5-phosphoribosyl)imidazole-4-carboxamide → 5-Amino-1-(5-Phospho-D-ribosyl)imidazole-4-carboxamide + D-erythro-1-(Imidazol-4-yl)glycerol 3-phosphate + L-glutamate + H+  (cytosol)
   Genes: HMPREF1246_RS05955 and HMPREF1246_RS05965

6. imidazoleglycerol-phosphate dehydratase, EC 4.2.1.19
   D-erythro-1-(Imidazol-4-yl)glycerol 3-phosphate → H2O + 3-(Imidazol-4-yl)-2-oxopropyl phosphate  (cytosol)
   Genes: HMPREF1246_RS05970

7. Histidinol-phosphate aminotransferase (EC 2.6.1.9)
   2-Oxoglutarate + L-Histidinol phosphate ⇌ L-glutamate + 3-(Imidazol-4-yl)-2-oxopropyl phosphate  (cytosol)
   Genes: HMPREF1246_RS05975 and unknown gene

8. histidinol-phosphatase, EC 3.1.3.15
   H2O + L-Histidinol phosphate → L-Histidinol + phosphate  (cytosol)
   Genes: HMPREF1246_RS08920

9. L-histidinol:NAD+ oxidoreductase
   L-Histidinol + NAD+ ⇌ H+ + L-Histidinal + NADH  (cytosol)
   Genes: HMPREF1246_RS05980

10. L-histidinal:NAD+ oxidoreductase
   H2O + L-Histidinal + NAD+ → 2 H+ + L-histidine + NADH  (cytosol)
   Genes: HMPREF1246_RS05980

11. Histidase, EC 4.3.1.3
   L-histidine → Ammonium + Urocanate  (cytosol)
   Genes: HMPREF1246_RS00165 or HMPREF1246_RS00155

12. Urocanase, EC 4.2.1.49
   H2O + Urocanate → 4-Imidazolone-5-propanoate  (cytosol)
   Genes: HMPREF1246_RS00170

13. Imidazolonepropionase, EC 3.5.2.7
   4-Imidazolone-5-propanoate + H2O → N-Formimidoyl-L-glutamate + H+  (cytosol)
   Genes: HMPREF1246_RS00175

14. Imidazole Acetaldeyde Dehydrogenase, EC 1.2.1.3
   H2O + imidazole-4-acetaldehyde + NAD+ → 2 H+ + imidazol-4-ylacetate + NADH  (cytosol)
   Genes: HMPREF1246_RS08425

Genes: HMPREF1246_RS05985, HMPREF1246_RS05990, HMPREF1246_RS00165, HMPREF1246_RS00155, HMPREF1246_RS05980, HMPREF1246_RS08920, HMPREF1246_RS05975, HMPREF1246_RS05955, HMPREF1246_RS05965, HMPREF1246_RS05970, HMPREF1246_RS08425, HMPREF1246_RS00175, HMPREF1246_RS05950, HMPREF1246_RS05960, HMPREF1246_RS00170